Pentose and glucuronate interconversions in Mycoplasma gallisepticum NC06_2006.080-5-2P
Subsystem of Path2Models BMID000000142635, a genome-scale metabolic model of Mycoplasma gallisepticum NC06_2006.080-5-2P. It holds 1 reaction and 1 gene.
The model assigns no subsystems; reactions are grouped by the KEGG pathway of their KEGG reaction, so a group may be only a fragment of its pathway. Arrows are two-way because the pipeline did not curate directions.

1. D-Ribulose-5-phosphate 3-epimerase, EC 5.1.3.1
   D-xylulose 5-phosphate(2-) <-> D-ribulose 5-phosphate(2-)  (intracellular)
   Genes: HFMG06NCA_4855